MetaCyc:thiazole component of thiamine diphosphate biosynthesis III in an organism or community that the file does not name
Subsystem of Model Exported from COBRA Toolbox (emilpaulitz/PCM), a genome-scale metabolic model of an organism or community that the file does not name. It holds 4 reactions and 1 gene.

reaction | equation | compartment | EC | gene rule | PMID
R10685: NAD+:glycine ADP-D-ribosyltransferase (dehydroalanine-producing) | Glycine + H+, proton + [Protein]-L-cysteine + NAD+ + 1.22095 prot_Q38814 => 3 H2O, water + Nicotinamide + ADP-5-ethyl-4-methylthiazole-2-carboxylate + [Protein]-dehydroalanine | chloroplast | 2.4.2.60 | At5g54770 | -
R10711 | H2O, water + ADP-5-ethyl-4-methylthiazole-2-carboxylate + 1.21148 prot_Q38814 => Adenosine 5-monophosphate + 2 H+, proton + 2-(2-Carboxy-4-methylthiazol-5-yl)ethyl phosphate | chloroplast | - | At5g54770 | -
R10711_REV: (reversible) | Adenosine 5-monophosphate + 2 H+, proton + 2-(2-Carboxy-4-methylthiazol-5-yl)ethyl phosphate + 0.730471 prot_Q38814 => H2O, water + ADP-5-ethyl-4-methylthiazole-2-carboxylate | chloroplast | - | At5g54770 | -
protCysRec_h: unknown reaction; added to make thiamine phostphate biosynthesis possible | H+, proton + [Protein]-dehydroalanine + Hydrosulfide + 0.447453 prot_standard => [Protein]-L-cysteine | chloroplast | - | - | -